Valine, leucine and isoleucine biosynthesis in Sinorhizobium meliloti 1021
Subsystem of Sinorhizobium_meliloti_1021_SEED_model (diCenzo-GC/S_meliloti_TnSeq_redundancy), a genome-scale metabolic model of Sinorhizobium meliloti 1021. It holds 9 reactions and 6 genes.
The model file names no subsystems; reactions are grouped by the subsystem or pathway that their identifiers have in BiGG, VMH, KEGG or MetaCyc, so a group may be only a fragment of its pathway.

- 3-Methyl-2-oxobutanoate + H2O + Acetyl-CoA => H+ + 2-Isopropylmalate + CoA in the cytosol_0. 3-Carboxy-3-hydroxy-4-methylpentanoate 3-methyl-2-oxobutanoate-lyase (EC 4.1.3.12), encoded by smc02717.
- 2-Isopropylmalate <=> 2-Isopropylmaleate + H2O in the cytosol_0. 2-Isopropylmalate hydro-lyase (EC 4.2.1.33), encoded by smc03795 or smc03823.
- 3-Isopropylmalate <=> 2-Isopropylmaleate + H2O in the cytosol_0. 3-Isopropylmalate hydro-lyase (EC 4.2.1.33), encoded by smc03823 and smc03795.
- 2,3-Dihydroxy-3-methylvalerate => 3MOP + H2O in the cytosol_0. 2 3 Dihydroxy 3 methylpentanoate hydro lyase (EC 4.2.1.9), encoded by smc04045.
- NAD + 3-Isopropylmalate <=> 2-isopropyl-3-oxosuccinate + H+ + NADH in the cytosol_0. 3-Isopropylmalate:NAD+ oxidoreductase (EC 1.1.1.85), encoded by smc04405.
- 2-isopropyl-3-oxosuccinate + H+ => CO2 + 4MOP in the cytosol_0. 2-Oxo-4-methyl-3-carboxypentanoate decarboxylation, spontaneous (no gene).
- NADP + 2,3-Dihydroxy-3-methylvalerate <=> H+ + (R)-3-Hydroxy-3-methyl-2-oxopentanoate + NADPH in the cytosol_0. 2 3 Dihydroxy 3 methylpentanoate NADP oxidoreductase (EC 1.1.1.86), encoded by smc04346.
- 2-Aceto-2-hydroxybutanoate <=> (R)-3-Hydroxy-3-methyl-2-oxopentanoate in the cytosol_0. (S)-2-Aceto-2-hydroxybutanoate:NADP+ oxidoreductase (isomerizing) (EC 5.4.99.3), encoded by smc04346.
- NADP + 2,3-Dihydroxy-isovalerate <=> H+ + 2-Oxo-3-hydroxyisovalerate + NADPH in the cytosol_0. 2 3 Dihydroxy 3 methylbutanoate NADP oxidoreductase (EC 1.1.1.86), encoded by smc04346.